Nucleotide interconversion in Lactobacillus reuteri CF48 3A
Subsystem of AGORA2 Lactobacillus reuteri CF48 3A, a genome-scale metabolic model of Lactobacillus reuteri CF48 3A, version 2.01. It holds 64 reactions and 32 genes.
Reactions are grouped by the subsystem they have in other AGORA2 strains.

- AMP + ATP ⇌ 2 ADP in the cytoplasm. Adenylate Kinase (EC 2.7.4.3), encoded by 525341.3.1964_17.peg.
- AMP + GTP ⇌ ADP + GDP in the cytoplasm. Adentylate Kinase (GTP) (EC 2.7.4.10, 2.7.4.4), encoded by 525341.3.1964_17.peg.
- ADPribose + H2O → AMP + 2 H+ + alpha-D-Ribose 5-phosphate in the cytoplasm. ADPribose Diphosphatase (EC 3.6.1.13), encoded by 525341.3.peg.1412.
- H2O + adenosine 3,5-bismonophosphate(4-) → AMP + phosphate in the cytoplasm. 3, 5-Bisphosphate Nucleotidase (EC 3.1.3.7, 3.1.3.97), no gene assigned.
- ATP + Cytidine → ADP + CMP + H+ in the cytoplasm. ATPcytidine 5-Phosphotransferase (EC 2.7.1.213, 2.7.1.48), encoded by 525341.3.peg.736.
- Cytidine + GTP → CMP + GDP + H+ in the cytoplasm. cytidine kinase (GTP) (EC 2.7.1.213, 2.7.1.48), encoded by 525341.3.peg.736.
- ATP + CMP ⇌ ADP + CDP in the cytoplasm. Cytidylate Kinase (CMP) (EC 2.7.4.14, 2.7.4.25), encoded by 525341.3.peg.804.
- AMP + CTP ⇌ ADP + CDP in the cytoplasm. adenylate kinase (CTP), encoded by 525341.3.1964_17.peg.
- ATP + CDP ⇌ ADP + CTP in the cytoplasm. Nucleoside-Diphosphate Kinase (ATP:CDP) (EC 2.7.4.6), encoded by 525341.3.peg.1094.
- CTP + Reduced thioredoxin → dCTP + H2O + Oxidized thioredoxin in the cytoplasm. ribonucleoside-triphosphate reductase (CTP) (EC 1.17.4.2), encoded by 525341.3.peg.738.
- AMP + dCTP ⇌ ADP + dCDP in the cytoplasm. adenylate kinase (dCTP), encoded by 525341.3.1964_17.peg.
- ATP + dCMP ⇌ ADP + dCDP in the cytoplasm. Cytidylate Kinase (dCMP) (EC 2.7.4.13, 2.7.4.14, 2.7.4.25), encoded by 525341.3.peg.804.
- ATP + dCDP ⇌ ADP + dCTP in the cytoplasm. Nucleoside-Diphosphate Kinase (ATP:dCDP) (EC 2.7.4.6), encoded by 525341.3.peg.1094.
- CDP + Reduced thioredoxin → dCDP + H2O + Oxidized thioredoxin in the cytoplasm. Ribonucleoside-Diphosphate Reductase (CDP) (EC 1.17.4.1), encoded by (525341.3.peg.1316 and 525341.3.peg.573 and 525341.3.peg.574) or (525341.3.peg.19 and 525341.3.peg.573 and 525341.3.peg.574).
- ATP + Deoxyuridine → ADP + dUMP + H+ in the cytoplasm. Deoxyuridine Kinase (ATP:Deoxyuridine) (EC 2.7.1.145, 2.7.1.21), encoded by 525341.3.peg.1898.
- dUMP + 5,10-Methylenetetrahydrofolate → 7,8-Dihydrofolate + dTMP in the cytoplasm. Thymidylate Synthase (EC 2.1.1.45), encoded by 525341.3.811_20.peg.
- ATP + dTMP → ADP + dTDP in the cytoplasm. DTMP Kinase (EC 2.7.4.12, 2.7.4.13, 2.7.4.9), encoded by 525341.3.peg.566.
- AMP + dTTP ⇌ ADP + dTDP in the cytoplasm. adenylate kinase (dTTP), encoded by 525341.3.1964_17.peg.
- ATP + dTDP ⇌ ADP + dTTP in the cytoplasm. Nucleoside-Diphosphate Kinase (ATP:dTDP) (EC 2.7.4.6), encoded by 525341.3.peg.1094.
- ATP + dUMP ⇌ ADP + dUDP in the cytoplasm. ATP:dUMP Phosphotransferase (EC 3.2.1.18), encoded by 525341.3.peg.973.
- AMP + dUTP ⇌ ADP + dUDP in the cytoplasm. adenylate kinase (dUTP), encoded by 525341.3.1964_17.peg.
- ATP + dUDP ⇌ ADP + dUTP in the cytoplasm. Nucleoside-Diphosphate Kinase (ATP:dUDP) (EC 2.7.4.6), encoded by 525341.3.peg.1094.
- Deoxyuridine + phosphate ⇌ 2-Deoxy-D-ribose 1-phosphate + uracil in the cytoplasm. Deoxyuridine Phosphorylase (EC 2.4.2.1, 2.4.2.2, 2.4.2.3, 2.4.2.4), encoded by 525341.3.peg.313 and 525341.3.peg.314.
- H2O + Inosine → Hypoxanthine + D-ribose in the cytoplasm. Inosine hydrolase (EC 3.2.2.8), encoded by 525341.3.peg.124 or 525341.3.peg.1594 or 525341.3.peg.302.
- ATP + GDP ⇌ ADP + GTP in the cytoplasm. Nucleoside-Diphosphate Kinase (ATP:GDP) (EC 2.7.4.6), encoded by 525341.3.peg.1094.
- ATP + UDP ⇌ ADP + UTP in the cytoplasm. Nucleoside-Diphosphate Kinase (ATP:UDP) (EC 2.7.4.6), encoded by 525341.3.1094_16.peg.
- ATP + Ammonium + UTP → ADP + CTP + 2 H+ + phosphate in the cytoplasm. CTP Synthase (NH3) (EC 6.3.4.2), encoded by 525341.3.peg.1067.
- Cytidine + UTP → CMP + H+ + UDP in the cytoplasm. UTPcytidine 5-phosphotransferase (EC 2.7.1.48), encoded by 525341.3.peg.736.
- Reduced thioredoxin + UTP → dUTP + H2O + Oxidized thioredoxin in the cytoplasm. ribonucleoside-triphosphate reductase (UTP) (EC 1.17.4.2), encoded by 525341.3.peg.738.
- AMP + UTP ⇌ ADP + UDP in the cytoplasm. Uridine triphosphate:AMP phosphotransferase (EC 2.7.4.10), encoded by 525341.3.1964_17.peg.
- AMP + H2O → Adenosine + phosphate in the cytoplasm. 5-Nucleotidase (AMP) (EC 3.1.3.5), encoded by 525341.3.peg.1761.
- Adenosine + phosphate ⇌ Adenine + alpha-D-Ribose 1-phosphate in the cytoplasm. Purine-Nucleoside Phosphorylase (Adenosine) (EC 2.4.2.1), encoded by 525341.3.peg.314.
- phosphate + xanthosine ⇌ alpha-D-Ribose 1-phosphate + Xanthine in the cytoplasm. Purine-Nucleoside Phosphorylase (Xanthosine) (EC 2.4.2.-, 2.4.2.1), encoded by 525341.3.peg.314.
- ADP + Reduced thioredoxin → dADP + H2O + Oxidized thioredoxin in the cytoplasm. Ribonucleoside-Diphosphate Reductase (ADP) (EC 1.17.4.1), encoded by (525341.3.peg.1316 and 525341.3.peg.573 and 525341.3.peg.574) or (525341.3.peg.19 and 525341.3.peg.573 and 525341.3.peg.574).
- AMP + dATP ⇌ ADP + dADP in the cytoplasm. adenylate kinase (dATP), encoded by 525341.3.1964_17.peg.
- dATP + GMP ⇌ dADP + GDP in the cytoplasm. guanylate kinase (GMPdATP) (EC 2.7.4.8), encoded by 525341.3.peg.1674 or 525341.3.peg.1791.
- ATP + dADP ⇌ ADP + dATP in the cytoplasm. Nucleoside-Diphosphate Kinase (ATP:dADP) (EC 2.7.4.6), encoded by 525341.3.peg.1094.
- ATP + dAMP(2-) ⇌ ADP + dADP in the cytoplasm. ATP:AMP Phosphotransferase Ec:2.7.4.11, encoded by 525341.3.peg.1964.
- GDP + Reduced thioredoxin → dGDP + H2O + Oxidized thioredoxin in the cytoplasm. Ribonucleoside-Diphosphate Reductase (GDP) (EC 1.17.4.1), encoded by (525341.3.peg.1316 and 525341.3.peg.573 and 525341.3.peg.574) or (525341.3.peg.19 and 525341.3.peg.573 and 525341.3.peg.574).
- AMP + dGTP ⇌ ADP + dGDP in the cytoplasm. adenylate kinase (dGTP), encoded by 525341.3.1964_17.peg.
- ATP + dGMP ⇌ ADP + dGDP in the cytoplasm. Deoxyguanylate Kinase (dGMP:ATP) (EC 2.7.4.12, 2.7.4.13, 2.7.4.8), encoded by 525341.3.peg.1674 or 525341.3.peg.1791.
- ATP + dGDP ⇌ ADP + dGTP in the cytoplasm. Nucleoside-Diphosphate Kinase (ATP:dGDP) (EC 2.7.4.6), encoded by 525341.3.peg.1094.
- dGTP + H2O → Deoxyguanosine + triphosphate(5-) in the cytoplasm. Nucleoside triphosphate tripolyhydrolase (EC 3.1.5.1), encoded by 525341.3.peg.1071.
- ATP + Deoxyguanosine → ADP + dGMP + H+ in the cytoplasm. ATP:Deoxyguanosine 5-Phosphotransferase (EC 2.7.1.113), encoded by 525341.3.peg.1848 or 525341.3.peg.767.
- dGMP + H2O → Deoxyguanosine + phosphate in the cytoplasm. 5-Nucleotidase (dGMP) (EC 3.1.3.5, 3.1.3.89), encoded by 525341.3.peg.1761.
- AMP + triphosphate(5-) ⇌ ADP + Diphosphate in the cytoplasm. adenylate kinase (Inorganic triphosphate) (EC 2.7.4.3), encoded by 525341.3.peg.1964.
- Reduced thioredoxin + UDP → dUDP + H2O + Oxidized thioredoxin in the cytoplasm. Ribonucleoside-Diphosphate Reductase (UDP) (EC 1.17.4.1), encoded by (525341.3.peg.1316 and 525341.3.peg.573 and 525341.3.peg.574) or (525341.3.peg.19 and 525341.3.peg.573 and 525341.3.peg.574).
- ATP + Reduced thioredoxin → dATP + H2O + Oxidized thioredoxin in the cytoplasm. ribonucleoside-triphosphate reductase (ATP) (EC 1.17.4.2), encoded by 525341.3.peg.738.
- GTP + Reduced thioredoxin → dGTP + H2O + Oxidized thioredoxin in the cytoplasm. ribonucleoside-triphosphate reductase (GTP) (EC 1.17.4.2), encoded by 525341.3.peg.738.
- ATP + Thymidine → ADP + dTMP + H+ in the cytoplasm. Thymidine Kinase (ATP:Thymidine) (EC 2.7.1.145, 2.7.1.21), encoded by 525341.3.peg.1898.
- ATP + UMP ⇌ ADP + UDP in the cytoplasm. UMP Kinase (EC 2.7.4.14, 2.7.4.22, 2.7.4.4), encoded by 525341.3.peg.973.
- L-aspartate + GTP + IMP → N6-(1,2-Dicarboxyethyl)-AMP + GDP + 2 H+ + phosphate in the cytoplasm. Adenylosuccinate Synthase (EC 6.3.4.4), encoded by 525341.3.275.peg.
- Cytidine + ITP(3-) → CMP + H+ + IDP(3-) in the cytoplasm. ITPcytidine 5-phosphotransferase (EC 2.7.4.14), encoded by 525341.3.peg.804.
- ATP + IDP(3-) ⇌ ADP + ITP(3-) in the cytoplasm. Nucleoside-Diphosphate Kinase (ATP:IDP) (EC 2.7.4.6), encoded by 525341.3.peg.1094.
- ATP + 2-deoxyadenosine → ADP + dAMP(2-) + H+ in the cytoplasm. Deoxyadenosine Kinase (EC 2.7.1.145, 2.7.1.74, 2.7.1.76), encoded by 525341.3.peg.1848 or 525341.3.peg.767.
- dAMP(2-) + H2O → 2-deoxyadenosine + phosphate in the cytoplasm. 5-Nucleotidase (dAMP) (EC 3.1.3.5, 3.1.3.89), encoded by 525341.3.peg.1761.
- ATP + GMP ⇌ ADP + GDP in the cytoplasm. Guanylate Kinase (GMP:ATP) (EC 2.7.4.8), encoded by 525341.3.peg.1674 or 525341.3.peg.1791.
- GMP + 2 H+ + NADPH → IMP + NADP+ + Ammonium in the cytoplasm. GMP Reductase (EC 1.7.1.7), encoded by 525341.3.274.peg.
- H2O + IMP + NAD+ → H+ + NADH + Xanthosine 5-phosphate in the cytoplasm. IMP Dehydrogenase (EC 1.1.1.205), encoded by 525341.3.1810_19.peg.
- ATP + L-glutamine + H2O + Xanthosine 5-phosphate → AMP + L-glutamate + GMP + 2 H+ + Diphosphate in the cytoplasm. GMP Synthase (EC 6.3.5.2), encoded by 525341.3.316_17.peg.
- GMP + H2O → Guanosine + phosphate in the cytoplasm. 5-Nucleotidase (GMP) (EC 3.1.3.5), encoded by 525341.3.peg.1761.
- Guanosine + H2O → Guanine + D-ribose in the cytoplasm. Guanosine ribohydrolase (EC 3.2.2.1), encoded by 525341.3.peg.124 or 525341.3.peg.1594 or 525341.3.peg.302.
- H2O + Xanthosine 5-phosphate → phosphate + xanthosine in the cytoplasm. 5-Nucleotidase (XMP) (EC 3.1.3.5), encoded by 525341.3.peg.1761.
- H2O + xanthosine → D-ribose + Xanthine in the cytoplasm. Xanthosine hydrolase (EC 3.2.2.8), encoded by 525341.3.peg.124 or 525341.3.peg.1594 or 525341.3.peg.302.

Genes: 525341.3.1964_17.peg, 525341.3.peg.1964, 525341.3.peg.1412, 525341.3.275.peg, 525341.3.peg.1067, 525341.3.peg.736, 525341.3.peg.804, 525341.3.peg.1848, 525341.3.peg.767, 525341.3.peg.1674, 525341.3.peg.1791, 525341.3.peg.566, 525341.3.peg.1898, 525341.3.peg.313, 525341.3.peg.314, 525341.3.274.peg, 525341.3.316_17.peg, 525341.3.peg.124, 525341.3.peg.1594, 525341.3.peg.302, 525341.3.1810_19.peg, 525341.3.peg.1094, 525341.3.1094_16.peg, 525341.3.peg.1761, 525341.3.peg.1071, 525341.3.peg.1316, 525341.3.peg.573, 525341.3.peg.574, 525341.3.peg.19, 525341.3.peg.738, 525341.3.811_20.peg, 525341.3.peg.973